alpha-Linolenic acid metabolism in Arthrobacter sp. (strain FB24)
Subsystem of Path2Models BMID000000141785, a genome-scale metabolic model of Arthrobacter sp. (strain FB24). It holds 12 reactions and 15 genes.
The model assigns no subsystems; reactions are grouped by the KEGG pathway of their KEGG reaction, so a group may be only a fragment of its pathway. Arrows are two-way because the pipeline did not curate directions.

reaction | equation | compartment | EC | gene rule | PMID
MNXR60557_i: R07896 | FADH2 + OPC4-trans-2-enoyl-CoA ⇌ OPC4-CoA + FAD | intracellular | 1.3.3.6 | Arth_2142 | -
MNXR17654_i: R07895 | CoA + OPC6-3-ketoacyl-CoA ⇌ acetyl-CoA(4-) + OPC4-CoA | intracellular | 2.3.1.16 | Arth_1655 or MetaCyc_GHIF_1691_MONOMER or MetaCyc_GHIF_2154_MONOMER or MetaCyc_GHIF_2188_MONOMER | -
MNXR17658_i: R07899 | CoA + OPC4-3-ketoacyl-CoA ⇌ acetyl-CoA(4-) + jasmonoyl-CoA | intracellular | 2.3.1.16 | Arth_1655 or MetaCyc_GHIF_1691_MONOMER or MetaCyc_GHIF_2154_MONOMER or MetaCyc_GHIF_2188_MONOMER | -
MNXR17650_i: R07891 | CoA + OPC8-3-ketoacyl-CoA ⇌ acetyl-CoA(4-) + OPC6-CoA | intracellular | 2.3.1.16 | Arth_1655 or MetaCyc_GHIF_1691_MONOMER or MetaCyc_GHIF_2154_MONOMER or MetaCyc_GHIF_2188_MONOMER | -
MNXR60556_i: R07892 | FADH2 + OPC6-trans-2-enoyl-CoA ⇌ OPC6-CoA + FAD | intracellular | 1.3.3.6 | Arth_2142 | -
MNXR60555_i: R07888 | FADH2 + OPC8-trans-2-enoyl-CoA ⇌ OPC8-CoA + FAD | intracellular | 1.3.3.6 | Arth_2142 | -
MNXR17657_i: R07898 | H(+) + NADH(2-) + OPC4-3-ketoacyl-CoA ⇌ OPC4-3-hydroxyacyl-CoA + NAD(+) | intracellular | 1.1.1.211, 1.1.1.35 | MetaCyc_GHIF_909_MONOMER or MetaCyc_GHIF_1690_MONOMER or MetaCyc_GHIF_3337_MONOMER | -
MNXR17656_i: R07897 | H2O + OPC4-trans-2-enoyl-CoA ⇌ OPC4-3-hydroxyacyl-CoA | intracellular | 4.2.1.17, 4.2.1.74 | MetaCyc_GHIF_1105_MONOMER or MetaCyc_GHIF_1900_MONOMER or MetaCyc_GHIF_3326_MONOMER or MetaCyc_GHIF_430_MONOMER or MetaCyc_GHIF_432_MONOMER or MetaCyc_GHIF_3284_MONOMER or MetaCyc_GHIF_3338_MONOMER | -
MNXR17653_i: R07894 | H(+) + NADH(2-) + OPC6-3-ketoacyl-CoA ⇌ OPC6-3-hydroxyacyl-CoA + NAD(+) | intracellular | 1.1.1.211, 1.1.1.35 | MetaCyc_GHIF_909_MONOMER or MetaCyc_GHIF_1690_MONOMER or MetaCyc_GHIF_3337_MONOMER | -
MNXR17652_i: R07893 | H2O + OPC6-trans-2-enoyl-CoA ⇌ OPC6-3-hydroxyacyl-CoA | intracellular | 4.2.1.17, 4.2.1.74 | MetaCyc_GHIF_1105_MONOMER or MetaCyc_GHIF_1900_MONOMER or MetaCyc_GHIF_3326_MONOMER or MetaCyc_GHIF_430_MONOMER or MetaCyc_GHIF_432_MONOMER or MetaCyc_GHIF_3284_MONOMER or MetaCyc_GHIF_3338_MONOMER | -
MNXR17649_i: R07890 | H(+) + NADH(2-) + OPC8-3-ketoacyl-CoA ⇌ OPC8-3-hydroxyacyl-CoA + NAD(+) | intracellular | 1.1.1.211, 1.1.1.35 | MetaCyc_GHIF_909_MONOMER or MetaCyc_GHIF_1690_MONOMER or MetaCyc_GHIF_3337_MONOMER | -
MNXR17648_i: R07889 | H2O + OPC8-trans-2-enoyl-CoA ⇌ OPC8-3-hydroxyacyl-CoA | intracellular | 4.2.1.17, 4.2.1.74 | MetaCyc_GHIF_1105_MONOMER or MetaCyc_GHIF_1900_MONOMER or MetaCyc_GHIF_3326_MONOMER or MetaCyc_GHIF_430_MONOMER or MetaCyc_GHIF_432_MONOMER or MetaCyc_GHIF_3284_MONOMER or MetaCyc_GHIF_3338_MONOMER | -